A KEGG organism pathway
Organism: Ralstonia pseudosolanacearum FQY_4 (Prokaryotes > Bacteria > Betaproteobacteria > Ralstonia)
Derived from the reference map by orthology, which does not show that the pathway is active here.

[Reaction sequence 1]
1) L-Arginine => Agmatine. L-Arginine <=> Agmatine + CO2 (R00566, EC 4.1.1.19). Catalysed by arginine decarboxylase: F504_2325.
2) Agmatine => Putrescine. Agmatine + H2O <=> Putrescine + Urea (R01157, EC 3.5.3.11). Catalysed by agmatinase: F504_5048.
3) New starting compound: S-Adenosyl-L-methionine => S-Adenosylmethioninamine. S-Adenosyl-L-methionine + H+ <=> S-Adenosylmethioninamine + CO2 (R00178, EC 4.1.1.50). Catalysed by S-adenosylmethionine decarboxylase: F504_4791.
4) S-Adenosylmethioninamine + Putrescine => Spermidine. S-Adenosylmethioninamine + Putrescine <=> 5'-Methylthioadenosine + Spermidine (R01920, EC 2.5.1.16). Catalysed by spermidine synthase: F504_4801, F504_4394.

[Reaction sequence 2]
1) L-Glutamate => L-Glutamyl 5-phosphate. ATP + L-Glutamate <=> ADP + L-Glutamyl 5-phosphate (R00239, EC 2.7.2.11). Catalysed by glutamate 5-kinase: F504_2746.
2) L-Glutamyl 5-phosphate => L-Glutamate 5-semialdehyde. L-Glutamate 5-semialdehyde + Orthophosphate + NADP+ <=> L-Glutamyl 5-phosphate + NADPH + H+ (R03313, EC 1.2.1.41). Catalysed by glutamate-5-semialdehyde dehydrogenase: F504_2667.
3) L-Glutamate 5-semialdehyde <=> (S)-1-Pyrroline-5-carboxylate. L-Glutamate 5-semialdehyde <=> (S)-1-Pyrroline-5-carboxylate + H2O (R03314). Non-enzymatic.
4) (S)-1-Pyrroline-5-carboxylate <=> L-Proline. L-Proline + NADP+ <=> (S)-1-Pyrroline-5-carboxylate + NADPH + H+ (R01251, EC 1.5.1.2). Catalysed by pyrroline-5-carboxylate reductase: F504_2586.

[Reaction sequence 3]
1) L-Proline => (S)-1-Pyrroline-5-carboxylate. L-Proline + Quinone <=> (S)-1-Pyrroline-5-carboxylate + Hydroquinone (R01253, EC 1.5.5.2). Catalysed by RHH-type transcriptional regulator, proline utilization regulon repressor / proline dehydrogenase / delta 1-pyrroline-5-carboxylate dehydrogenase: F504_3348.
2) (S)-1-Pyrroline-5-carboxylate <=> L-Glutamate 5-semialdehyde. L-Glutamate 5-semialdehyde <=> (S)-1-Pyrroline-5-carboxylate + H2O (R03314). Non-enzymatic.
3) L-Glutamate 5-semialdehyde => L-Glutamate. L-Glutamate 5-semialdehyde + NADP+ + H2O <=> L-Glutamate + NADPH + H+ (R13148, EC 1.2.1.88). Catalysed by RHH-type transcriptional regulator, proline utilization regulon repressor / proline dehydrogenase / delta 1-pyrroline-5-carboxylate dehydrogenase: F504_3348.

[Reaction sequence 4]
1) L-Ornithine <=> L-Glutamate 5-semialdehyde. L-Ornithine + 2-Oxoglutarate <=> L-Glutamate 5-semialdehyde + L-Glutamate (R00667, EC 2.6.1.13). Catalysed by ornithine--oxo-acid transaminase: F504_170.
2) L-Glutamate 5-semialdehyde <=> (S)-1-Pyrroline-5-carboxylate. L-Glutamate 5-semialdehyde <=> (S)-1-Pyrroline-5-carboxylate + H2O (R03314). Non-enzymatic.
3) (S)-1-Pyrroline-5-carboxylate <=> L-Proline. L-Proline + NAD+ <=> (S)-1-Pyrroline-5-carboxylate + NADH + H+ (R01248, EC 1.5.1.2). Catalysed by pyrroline-5-carboxylate reductase: F504_2586. Alternatively: Reaction R01251 (F504_2586), as in step 4 of reaction sequence 2.
4) L-Proline => (S)-1-Pyrroline-5-carboxylate. Reaction R01253 (F504_3348), as in step 1 of reaction sequence 3.

[Further reactions]
* N4-Acetylaminobutanal => 4-Acetamidobutanoate. N4-Acetylaminobutanal + NAD+ + H2O <=> 4-Acetamidobutanoate + NADH + H+ (R05050, EC 1.2.1.3). Catalysed by aldehyde dehydrogenase (NAD+): F504_2302, F504_1499.
* gamma-Glutamyl-gamma-aminobutyraldehyde => 4-(L-gamma-Glutamylamino)butanoate. gamma-Glutamyl-gamma-aminobutyraldehyde + NAD+ + H2O <=> 4-(L-gamma-Glutamylamino)butanoate + NADH + H+ (R07417, EC 1.2.1.99). Catalysed by 4-(gamma-glutamylamino)butanal dehydrogenase: F504_2063.
* gamma-Glutamyl-gamma-aminobutyraldehyde => 4-(L-gamma-Glutamylamino)butanoate. gamma-Glutamyl-gamma-aminobutyraldehyde + NADP+ + H2O <=> 4-(L-gamma-Glutamylamino)butanoate + NADPH + H+ (R07418, EC 1.2.1.99). Catalysed by 4-(gamma-glutamylamino)butanal dehydrogenase: F504_2063.
* L-Arginine => L-Ornithine. L-Arginine + H2O <=> L-Ornithine + Urea (R00551, EC 3.5.3.1). Catalysed by arginase: F504_169.
* 4-Aminobutyraldehyde => 4-Aminobutanoate. 4-Aminobutyraldehyde + NADP+ + H2O <=> 4-Aminobutanoate + NADPH + H+ (R01986, EC 1.2.1.3). Catalysed by aldehyde dehydrogenase (NAD+): F504_2302, F504_1499.
* 4-Aminobutyraldehyde => 4-Aminobutanoate. 4-Aminobutyraldehyde + NAD+ + H2O <=> 4-Aminobutanoate + NADH + H+ (R02549, EC 1.2.1.3). Catalysed by aldehyde dehydrogenase (NAD+): F504_2302, F504_1499.
* Creatinine => N-Methylhydantoin. Creatinine + H2O <=> N-Methylhydantoin + Ammonia (R02922, EC 3.5.4.21). Catalysed by cytosine/creatinine deaminase: F504_1747.
* L-Glutamate 5-semialdehyde => L-Glutamate. L-Glutamate 5-semialdehyde + NAD+ + H2O <=> L-Glutamate + NADH + H+ (R00245, EC 1.2.1.88). Catalysed by RHH-type transcriptional regulator, proline utilization regulon repressor / proline dehydrogenase / delta 1-pyrroline-5-carboxylate dehydrogenase: F504_3348.
* (S)-1-Pyrroline-5-carboxylate => L-Glutamate. (S)-1-Pyrroline-5-carboxylate + NAD+ + 2 H2O <=> L-Glutamate + NADH + H+ (R00707, EC 1.2.1.88). Catalysed by RHH-type transcriptional regulator, proline utilization regulon repressor / proline dehydrogenase / delta 1-pyrroline-5-carboxylate dehydrogenase: F504_3348.
* L-Proline => Hydroxyproline. L-Proline + 2-Oxoglutarate + Oxygen <=> Hydroxyproline + Succinate + CO2 (R01252, EC 1.14.11.2). Catalysed by prolyl 4-hydroxylase: F504_2741.
* L-1-Pyrroline-3-hydroxy-5-carboxylate => Hydroxyproline. Hydroxyproline + NAD+ <=> L-1-Pyrroline-3-hydroxy-5-carboxylate + NADH + H+ (R03291, EC 1.5.1.2). Catalysed by pyrroline-5-carboxylate reductase: F504_2586.
* L-1-Pyrroline-3-hydroxy-5-carboxylate => Hydroxyproline. Hydroxyproline + NADP+ <=> L-1-Pyrroline-3-hydroxy-5-carboxylate + NADPH + H+ (R03293, EC 1.5.1.2). Catalysed by pyrroline-5-carboxylate reductase: F504_2586.
* L-4-Hydroxyglutamate semialdehyde => L-erythro-4-Hydroxyglutamate. L-erythro-4-Hydroxyglutamate + NADH + H+ <=> L-4-Hydroxyglutamate semialdehyde + NAD+ + H2O (R05051, EC 1.2.1.88). Catalysed by RHH-type transcriptional regulator, proline utilization regulon repressor / proline dehydrogenase / delta 1-pyrroline-5-carboxylate dehydrogenase: F504_3348.
* L-erythro-4-Hydroxyglutamate => (4R)-4-Hydroxy-2-oxoglutarate. L-erythro-4-Hydroxyglutamate + 2-Oxoglutarate <=> (4R)-4-Hydroxy-2-oxoglutarate + L-Glutamate (R05052, EC 2.6.1.1). Catalysed by aspartate aminotransferase: F504_1067, F504_4728, F504_4259.
* L-erythro-4-Hydroxyglutamate => (4R)-4-Hydroxy-2-oxoglutarate. D-Aspartate + (4R)-4-Hydroxy-2-oxoglutarate <=> Oxaloacetate + L-erythro-4-Hydroxyglutamate (R05053, EC 2.6.1.21). Catalysed by D-alanine transaminase: F504_4504.
* L-1-Pyrroline-3-hydroxy-5-carboxylate => L-erythro-4-Hydroxyglutamate. L-1-Pyrroline-3-hydroxy-5-carboxylate + NAD+ + 2 H2O <=> L-erythro-4-Hydroxyglutamate + NADH + H+ (R04444, EC 1.2.1.88). Catalysed by RHH-type transcriptional regulator, proline utilization regulon repressor / proline dehydrogenase / delta 1-pyrroline-5-carboxylate dehydrogenase: F504_3348.
* L-1-Pyrroline-3-hydroxy-5-carboxylate => L-erythro-4-Hydroxyglutamate. L-1-Pyrroline-3-hydroxy-5-carboxylate + NADP+ + 2 H2O <=> L-erythro-4-Hydroxyglutamate + NADPH + H+ (R04445, EC 1.2.1.88). Catalysed by RHH-type transcriptional regulator, proline utilization regulon repressor / proline dehydrogenase / delta 1-pyrroline-5-carboxylate dehydrogenase: F504_3348.
* 1-Pyrroline-2-carboxylate => L-Proline. L-Proline + NAD+ <=> 1-Pyrroline-2-carboxylate + NADH + H+ (R01246, EC 1.5.1.1). Catalysed by 1-piperideine-2-carboxylate/1-pyrroline-2-carboxylate reductase [NAD(P)H]: F504_3400.
* 1-Pyrroline-2-carboxylate => L-Proline. L-Proline + NADP+ <=> 1-Pyrroline-2-carboxylate + NADPH + H+ (R01249, EC 1.5.1.1). Catalysed by 1-piperideine-2-carboxylate/1-pyrroline-2-carboxylate reductase [NAD(P)H]: F504_3400.
* L-Ornithine <=> L-Proline. L-Ornithine <=> L-Proline + Ammonia (R00671, EC 4.3.1.12). Catalysed by ornithine cyclodeaminase: F504_3884.
* Peptide => L-Proline. Peptide + H2O <=> L-Proline + Peptide (R00135, EC 3.4.11.5). Catalysed by proline iminopeptidase: F504_3636.

The pathway described above: Arginine and proline metabolism - Ralstonia pseudosolanacearum FQY_4
KEGG pathway rse00330
Class: Metabolism > Amino acid metabolism

[Modules complete in this genome]
* Polyamine biosynthesis, arginine => agmatine => putrescine => spermidine (M00133)
* Proline biosynthesis, glutamate => proline (M00015)
* Proline degradation, proline => glutamate (M00970)
